One subsystem of AGORA2 Enterococcus faecalis OG1X, a genome-scale metabolic model of Enterococcus faecalis OG1X, version 2.01: 20 reactions and 22 genes.

1. ATP:2-deoxy-5-hydroxymethylcytidine-5-diphosphate phosphotransferase
   2-Deoxy-5-hydroxymethylcytidine-5-diphosphate + ATP <-> 2-Deoxy-5-hydroxymethylcytidine-5-triphosphate + ADP  (cytosol)
   Genes: WP_002381321.1

2. Cytosine Deaminase, EC 3.5.4.1
   cytosine + H2O + H+ -> Ammonium + uracil  (cytosol)
   Genes: OG1X_RS07240 or OG1X_RS09465 or OG1X_RS07295 or OG1X_RS09460

3. Pyrimidine-Nucleoside Phosphorylase (Uracil), EC 2.4.2.2, 2.4.2.3
   phosphate + Uridine <-> alpha-D-Ribose 1-phosphate + uracil  (cytosol)
   Genes: OG1X_RS15460 or WP_002356165.1

4. pyrimidine nucleoside phosphorylase cytosine, EC 2.4.2.2
   cytosine + alpha-D-Ribose 1-phosphate <-> Cytidine + phosphate  (cytosol)
   Genes: OG1X_RS15460 or WP_002356165.1

5. Cytidine Deaminase, EC 3.5.4.5
   Cytidine + H2O + H+ -> Ammonium + Uridine  (cytosol)
   Genes: (WP_002356167.1 or OG1X_RS15470) or OG1X_RS08400

6. dCMP deaminase irreversible
   dCMP + H2O + H+ -> dUMP + Ammonium  (cytosol)
   Genes: OG1X_RS06170

7. 5-Nucleotidase (dUMP), EC 3.1.3.5, 3.1.3.89
   dUMP + H2O -> Deoxyuridine + phosphate  (cytosol)
   Genes: WP_002410075.1 or OG1X_RS13840

8. dCTP aminohydrolase (dUMP-forming)
   dCTP + 2 H2O -> dUMP + Ammonium + Diphosphate  (cytosol)
   Genes: WP_002356167.1 or OG1X_RS15470

9. NAD dependent dihydoorotic acid dehydrogenase
   (S)-dihydroorotate + NAD+ -> H+ + NADH + Orotate  (cytosol)
   Genes: 1027372.3.2251_10.peg or 1027372.3.2252_11.peg

10. Dihydropyrimidinase (5, 6-Dihydrouracil), EC 3.5.2.2
   5,6-dihydrouracil + H2O -> N-carbamoyl-beta-alaninate + H+  (cytosol)
   Genes: WP_002413279.1 or OG1X_RS03825

11. DUTP Diphosphatase, EC 3.6.1.-, 3.6.1.23, 3.6.1.9
   dUTP + H2O -> dUMP + H+ + Diphosphate  (cytosol)
   Genes: OG1X_RS13750 or (OG1X_RS06115 or WP_002356708.1)

12. 5-Methylcytosine aminohydrolase, EC 3.5.4.1
   5-Methylcytosine + H2O + H+ -> Ammonium + Thymine  (cytosol)
   Genes: OG1X_RS09460 or OG1X_RS09465 or OG1X_RS07240 or OG1X_RS07295

13. 5, 6-Dihydrothymine:NAD+ Oxidoreductase, EC 1.3.1.1
   H+ + NADH + Thymine -> 5,6-dihydrothymine + NAD+  (cytosol)
   Genes: OG1X_RS05715 or WP_002357581.1

14. Dihydropyrimidinase (Dihydrothymine), EC 3.5.2.2
   5,6-dihydrothymine + H2O -> 3-Ureidoisobutyrate + H+  (cytosol)
   Genes: OG1X_RS03825 or WP_002413279.1

15. 5-Nucleotidase (UMP), EC 3.1.3.5
   H2O + UMP -> phosphate + Uridine  (cytosol)
   Genes: OG1X_RS13840 or WP_002410075.1

16. 5-Nucleotidase (dCMP), EC 3.1.3.5, 3.1.3.89
   dCMP + H2O -> Deoxycytidine + phosphate  (cytosol)
   Genes: WP_002410075.1 or OG1X_RS13840

17. Deoxycytidine Deaminase, EC 3.5.4.5
   Deoxycytidine + H2O + H+ -> Deoxyuridine + Ammonium  (cytosol)
   Genes: (OG1X_RS15470 or WP_002356167.1) or OG1X_RS08400

18. 5-Nucleotidase (CMP), EC 3.1.3.5, 3.1.3.91
   CMP + H2O -> Cytidine + phosphate  (cytosol)
   Genes: OG1X_RS13840 or WP_002410075.1

19. 5-Nucleotidase (dTMP), EC 3.1.3.35, 3.1.3.5, 3.1.3.89
   dTMP + H2O -> phosphate + Thymidine  (cytosol)
   Genes: OG1X_RS13840 or WP_002410075.1

20. 5, 6-Dihydrouracil:NAD+ Oxidoreductase, EC 1.3.1.1
   5,6-dihydrouracil + NAD+ -> H+ + NADH + uracil  (cytosol)
   Genes: WP_002357581.1 or OG1X_RS05715

Subsystem: Pyrimidine catabolism